One subsystem of L_lactis_NZ9000 (DriesClose/Validation-PaRMMoSaHN), a genome-scale metabolic model of an organism or community that the file does not name: 3 reactions and 1 gene.

- 2 Acetyl-CoA <-> CoA + Acetoacetyl-CoA in the cytosol. Acetyl-CoA:acetyl-CoA C-acetyltransferase (EC 2.3.1.16, 2.3.1.9), encoded by KDHFCO_04870.
- Acetyl-CoA + Butyryl-CoA <-> CoA + 3-Oxohexanoyl-CoA in the cytosol. butanoyl-CoA:acetyl-CoA C-butanoyltransferase (EC 2.3.1.9, 2.3.1.16), encoded by KDHFCO_04870.
- H+ + CO2 + Acetyl-CoA + 2 Reducedferredoxin <-> Pyruvate + CoA + 2 Oxidizedferredoxin in the cytosol. pyruvate ferredoxin oxidoreductase (EC 1.2.7.1), no gene assigned.

Subsystem: isopropanol biosynthesis (engineered)